A KEGG organism pathway
Organism: Staphylococcus pseudintermedius ED99 (Prokaryotes > Bacteria > Bacilli > Staphylococcus)
Genes are placed on KEGG's reference pathway by orthology. The organism may not use every step.

[Genes]
- mutS (SPSE_1479): DNA mismatch repair protein MutS [K03555]
- SPSE_1653: recombination and DNA strand exchange inhibitor protein [K07456]
- mutL (SPSE_1478): DNA mismatch repair protein MutL [K03572]
- pcrA (SPSE_0837): ATP-dependent DNA helicase PcrA [K03657; EC 5.6.2.4]
- SPSE_1740: hypothetical protein [K03657; EC 5.6.2.4]
- SPSE_2417: conserved hypothetical protein [K03657; EC 5.6.2.4]
- xseA (SPSE_1274): exodeoxyribonuclease VII, large subunit [K03601; EC 3.1.11.6]
- xseB (SPSE_1275): exodeoxyribonuclease VII, small subunit [K03602; EC 3.1.11.6]
- recJ (SPSE_1156): single-strand DNA-specific exonuclease RecJ [K07462; EC 3.1.-.-]
- SPSE_0730: single-stranded DNA-binding protein family [K03111]
- ssb (SPSE_2467): single-stranded DNA-binding protein [K03111]
- dnaE (SPSE_1099): DNA polymerase III subunit alpha [K02337; EC 2.7.7.7]
- polC (SPSE_1516): DNA polymerase III, alpha subunit, Gram-positive type [K03763; EC 2.7.7.7]
- dnaN (SPSE_0002): DNA polymerase III, beta subunit [K02338; EC 2.7.7.7]
- dnaX (SPSE_2337): DNA polymerase III, subunits gamma and tau [K02343; EC 2.7.7.7]
- holA (SPSE_1202): DNA polymerase III, delta subunit [K02340; EC 2.7.7.7]
- SPSE_2327: DNA polymerase III delta prime subunit [K02341; EC 2.7.7.7]
- SPSE_0858: conserved hypothetical protein [K02342; EC 2.7.7.7]
- ligA (SPSE_0838): DNA ligase, NAD-dependent [K01972; EC 6.5.1.2]

Name of this pathway: Mismatch repair - Staphylococcus pseudintermedius ED99
KEGG pathway sdt03430
Class: Genetic Information Processing > Replication and repair
